One subsystem of Path2Models BMID000000141505, a genome-scale metabolic model of Citrobacter koseri (strain ATCC BAA-895 / CDC 4225-83 / SGSC4696): 1 reaction and 1 gene.
The model assigns no subsystems; reactions are grouped by the KEGG pathway of their KEGG reaction, so a group may be only a fragment of its pathway. Arrows are two-way because the pipeline did not curate directions.

1. Phosphatidylcholine 2-acylhydrolase, EC 3.1.1.4
   linoleate + 1-acylglycerophosphocholine <=> a 1,2-diacyl-sn-glycero-3-phosphocholine + H2O  (intracellular)
   Genes: pldA

Subsystem: Linoleic acid metabolism